One subsystem of AGORA2 Moraxella catarrhalis 103P14B1, a genome-scale metabolic model of Moraxella catarrhalis 103P14B1, version 2.01: 12 reactions and 14 genes.
Reactions are grouped by the subsystem they have in other AGORA2 strains.

- D-ribulose 5-phosphate(2-) -> 3,4-dihydroxy-2-butanone 4-phosphate + Formate + H+ in the cytoplasm. 3,4-Dihydroxy-2-butanone-4-phosphate synthase (EC 4.1.99.12), encoded by 857579.3.1653_6.peg.
- 4-(1-D-Ribitylamino)-5-aminouracil + 3,4-dihydroxy-2-butanone 4-phosphate -> 6,7-Dimethyl-8-(1-D-ribityl)lumazine + 2 H2O + phosphate in the cytoplasm. riboflavin synthase (EC 2.5.1.9), encoded by 857579.3.982_8.peg.
- 2 6,7-Dimethyl-8-(1-D-ribityl)lumazine -> 4-(1-D-Ribitylamino)-5-aminouracil + Riboflavin in the cytoplasm. riboflavin synthase (EC 2.5.1.9), encoded by 857579.3.1645_11.peg.
- ATP + Riboflavin -> ADP + FMN + H+ in the cytoplasm. Riboflavin Kinase (EC 2.7.1.26), encoded by 857579.3.1968_19_17.peg.
- ATP + FMN + H+ -> FAD + Diphosphate in the cytoplasm. FMN Adenylyltransferase (EC 2.7.7.2), encoded by 857579.3.1968_19_17.peg.
- FMN + H+ + NADH -> Reduced FMN + NAD+ in the cytoplasm. FMN reductase (EC 1.5.1.29), encoded by DQN50_RS06045 [WP_003657488.1].
- 2,5-Diamino-6-(ribosylamino)-4-(3H)-pyrimidinone 5-phosphate + H2O + H+ -> 5-Amino-6-(5-phosphoribosylamino)uracil + Ammonium in the cytoplasm. diaminohydroxyphosphoribosylaminopryrimidine deaminase (25drapp) (EC 3.5.4.26), encoded by 857579.3.1644_2_5.peg.
- 5-Amino-6-(5-phosphoribosylamino)uracil + H+ + NADPH -> 5-Amino-6-(5-phosphoribitylamino)uracil + NADP+ in the cytoplasm. 5-amino-6-(5-phosphoribosylamino)uracil reductase (EC 1.1.1.193), encoded by 857579.3.1644_2_5.peg.
- GTP + 3 H2O -> 2,5-Diamino-6-hydroxy-4-(5-phosphoribosylamino)-pyrimidine + Formate + 2 H+ + Diphosphate in the cytoplasm. GTP cyclohydrolase II (EC 3.5.4.25), encoded by 857579.3."1545.peg or 857579.3.1653_6".peg.
- 2,5-Diamino-6-hydroxy-4-(5-phosphoribosylamino)-pyrimidine + H2O + H+ -> 5-Amino-6-(5-phosphoribosylamino)uracil + Ammonium in the cytoplasm. diaminohydroxyphosphoribosylaminopyrimidine deaminase (EC 3.5.4.26), encoded by E9K_RS07390 and E9K_RS07390.
- ATP + GTP -> AMP + Guanosine 3-diphosphate 5-triphosphate + H+ in the cytoplasm. GTP diphosphokinase (EC 2.7.6.5), encoded by E9K_RS02365 or E9K_RS08925 or DQN50_RS00685 [WP_003656858.1].
- H2O + NMN -> phosphate + N-Ribosylnicotinamide in the cytoplasm. 5-Nucleotidase (dTMP) (EC 3.1.3.35, 3.1.3.5, 3.1.3.89), encoded by DQN50_RS01505 [WP_003657791.1] or E9K_RS06690.

Genes: 857579.3.1644_2_5.peg, 857579.3.1653_6.peg, E9K_RS07390, 857579.3.1968_19_17.peg, DQN50_RS06045, 857579.3."1545.peg, 857579.3.1653_6".peg, E9K_RS02365, E9K_RS08925, DQN50_RS00685, DQN50_RS01505, E9K_RS06690, 857579.3.982_8.peg, 857579.3.1645_11.peg

Subsystem: Vitamin B2 metabolism